Organism: Saccharomyces cerevisiae
Category: Metabolite Pathway / Metabolic

## Description
The biosynthesis of cardiolipin (CL) begins in the endoplasmic reticulum. Glycerone phosphate interacts with an NADPH resulting in the release of NADP and glycerol 3-phosphate. Glycerol 3-phosphate reacts with glycerol-3-phosphate O-acyltransferase resulting in the release of 1-acyl-sn-glycerol 3-phosphate (lysophosphatidic acid or LysoPA). The resulting compound reacts with an acyl-CoA via lysophosphatidate acyltransferase, resulting in the release of a phosphatidic acid (PA or 1,2-diacyl-sn-glycerol 3-phosphate). Phosphatidic acid is transported to the mitochondrial outer membrane. Once in, it gets transported into the mitochondrial inner membrane. The phosphatidic acid reacts with cytidine triphosphate through a phosphatidate cytidyltransferase resulting in the release of a CDP-diacylglycerol (CDP-DG). The resulting compound reacts with a glycerol 3-phosphate through a CDP-diacylglycerol-glycerol-3-phosphate 3-phosphatidyltransferase resulting in the release of cytidine monophosphate and phosphatidylglycerophosphate (PGP). PGP reacts with phosphatidylglycerophosphatase GEP4 resulting in the release of phosphatidylglycerol (PG). PG reacts with a CDP-DG through a cardiolipin synthase resulting in the release of CL and cytidine monophosphate. Cardiolipin remodelling begins with the removal of an acyl chain to form 1-monolysocardiolipin (1-MLCL) via the lipase Cld1p. This is followed by the enzyme Taz1p transferring an acyl chain from a phospholipid (e.g. phosphatidylcholine) to reform cardiolipin.

## Proteins
Glycerol-3-phosphate O-acyltransferase 2 (GPT2, P36148); Glycerol-3-phosphate O-acyltransferase 1 (SCT1, P32784); acyl-CoA:lyso-phospholipid acyltransferase (ALE1, Q08548); Probable 1-acyl-sn-glycerol-3-phosphate acyltransferase (SLC1, P33333); Lipase 4 (TGL4, P36165); Lysophosphatidic acid:oleoyl-CoA acyltransferase 1 (LOA1, Q06508); Lipase 5 (TGL5, Q12043); CDP-diacylglycerol--glycerol-3-phosphate 3-phosphatidyltransferase (PGS1, P25578); Phosphatidate cytidylyltransferase, mitochondrial (TAM41, P53230); Phosphatidylglycerophosphatase GEP4, mitochondrial (GEP4, P38812); Protein UPS1, mitochondrial (UPS1, Q05776); Mitochondrial distribution and morphology protein 34 (MDM34, P53083); Phosphatidate cytidylyltransferase (CDS1, P38221); Mitochondrial distribution and morphology protein 35 (MDM35, O60200); Maintenance of mitochondrial morphology protein 1 (MMM1, P41800); Mitochondrial distribution and morphology protein 10 (MDM10, P18409); Mitochondrial distribution and morphology protein 12 (MDM12, Q92328); Cardiolipin synthase (CMP-forming) (CRD1, Q07560); lipase Cldp1 (CENPK1137D_3078, N1P9W4); transacylase Taz1p (CENPK1137D_1833, N1NWI7)

## Metabolites
(2E)-Hexadecenoyl-CoA; 1-MLCL(0:0/16:0/16:0/16:0); 1-palmitoylglycerol 3-phosphate; 2-MLCL(16:0/16:0/16:0/0:0); CDP-DG(14:1(11Z)/14:1(11Z)); CDP-DG(16:1(11Z)/26:0); CL(14:1(11Z)/14:1(11Z)/16:1(11Z)/26:0); Coenzyme A; Cytidine monophosphate; Cytidine triphosphate; Glycerol 3-phosphate; Glycerone phosphate; Hydrogen Ion; NADP; NADPH; PA(14:1(11Z)/14:1(11Z)); PG(16:0/16:0); PGP(16:0/16:0); Palmityl-CoA; Phosphate; Pyrophosphate; Water

## Steps
1. Hydrogen Ion + Glycerone phosphate + NADPH => NADP + Glycerol 3-phosphate
2. (2E)-Hexadecenoyl-CoA + Glycerol 3-phosphate => Coenzyme A + 1-palmitoylglycerol 3-phosphate; catalyst: Glycerol-3-phosphate O-acyltransferase (GPT2, SCT1)
3. Palmityl-CoA + 1-palmitoylglycerol 3-phosphate => Coenzyme A + PA(14:1(11Z)/14:1(11Z)); catalyst: oleoyl-CoA: lysophosphatidate acyltransferase (LOA1, ALE1, TGL4, SLC1, TGL5)
4. Transport: PA(14:1(11Z)/14:1(11Z)) [Mitochondrial Outer Membrane] => PA(14:1(11Z)/14:1(11Z)) [Inner Membrane]; transporter: Ups1/Mdm35p heterodimer (UPS1, MDM35)
5. Transport: PA(14:1(11Z)/14:1(11Z)) [Endoplasmic Reticulum] => PA(14:1(11Z)/14:1(11Z)) [Mitochondrial Outer Membrane]; transporter: ERMES COMPLEX (MMM1, MDM12, MDM10, MDM34)
6. Cytidine triphosphate + PA(14:1(11Z)/14:1(11Z)) + Hydrogen Ion => Pyrophosphate + CDP-DG(14:1(11Z)/14:1(11Z)); catalyst: Phosphatidate cytidylyltransferase (CDS1, TAM41); EC 2.7.7.41
7. CDP-DG(14:1(11Z)/14:1(11Z)) + Glycerol 3-phosphate => Cytidine monophosphate + PGP(16:0/16:0) + Hydrogen Ion; catalyst: CDP-diacylglycerol--glycerol-3-phosphate 3-phosphatidyltransferase (PGS1); EC 2.7.8.5
8. Water + PGP(16:0/16:0) => PG(16:0/16:0) + Phosphate; catalyst: Phosphatidylglycerophosphatase GEP4, mitochondrial (GEP4); EC 3.1.3.27
9. PG(16:0/16:0) + CDP-DG(16:1(11Z)/26:0) => Cytidine monophosphate + Hydrogen Ion + CL(14:1(11Z)/14:1(11Z)/16:1(11Z)/26:0); catalyst: Cardiolipin synthase (CMP-forming) (CRD1); EC 2.7.8.41
10. CL(14:1(11Z)/14:1(11Z)/16:1(11Z)/26:0) => CL(14:1(11Z)/14:1(11Z)/16:1(11Z)/26:0) (the change is not specified)
11. CL(14:1(11Z)/14:1(11Z)/16:1(11Z)/26:0) => 1-MLCL(0:0/16:0/16:0/16:0); catalyst: lipase Cldp1 (CENPK1137D_3078)
12. 1-MLCL(0:0/16:0/16:0/16:0) => 2-MLCL(16:0/16:0/16:0/0:0)
13. 2-MLCL(16:0/16:0/16:0/0:0) => 2-MLCL(16:0/16:0/16:0/0:0) (the change is not specified)
14. 2-MLCL(16:0/16:0/16:0/0:0) => CL(14:1(11Z)/14:1(11Z)/16:1(11Z)/26:0); catalyst: transacylase Taz1p (CENPK1137D_1833)

## References
PMID 8196651, PMID 7961476, PMID 15210723, PMID 7476212, PMID 8789261, PMID 9169874, PMID 11544256, PMID 8196765, PMID 24374639, PMID 7608137, PMID 1332308, PMID 8972579, PMID 8203164

Pathway: Cardiolipin Biosynthesis CL(14:1(11Z)/14:1(11Z)/16:1(11Z)/26:0) (SMP0008562, PW009420)